Gut microbiome atlas model msp_0047: Pantothenate and CoA biosynthesis
Organism: [Eubacterium] sp. CAG:115 (metagenomic species pangenome msp_0047)
12 reactions.
The model file names no subsystems; reactions are grouped by the subsystem or pathway that their identifiers have in BiGG, VMH, KEGG or MetaCyc, so a group may be only a fragment of its pathway.

- 2 Pyruvate + H+ => CO2 + ALCTT in the cytosol. 2-Acetolactate pyruvate-lyase (carboxylating) (EC 2.2.1.6, 4.1.3.18), no gene assigned.
- NADPH + H+ + ALCTT => NADP + 2,3-Dihydroxy-isovalerate in the cytosol. 2,3-Dihydroxy-3-methylbutanoate:NADP+ oxidoreductase (isomerizing) (EC 1.1.1.86), no gene assigned.
- 2,3-Dihydroxy-isovalerate => H2O + 3-Methyl-2-oxobutanoate in the cytosol. 2,3-Dihydroxy-3-methylbutanoate hydro-lyase (EC 4.2.1.9), no gene assigned.
- H2O + 3-Methyl-2-oxobutanoate + 5-10-Methylenetetrahydrofolate <=> Tetrahydrofolate + 2-Dehydropantoate in the cytosol. 5,10-Methylenetetrahydrofolate:3-methyl-2-oxobutanoate (EC 2.1.2.11), no gene assigned.
- NADPH + H+ + 2-Dehydropantoate => NADP + Pantoate in the cytosol. (R)-Pantoate:NADP+ 2-oxidoreductase (EC 1.1.1.169), no gene assigned.
- ATP + Pantetheine => ADP + Phosphopantetheine in the cytosol. ATP:pantothenate 4'-phosphotransferase (EC 2.7.1.33, 2.7.1.34), no gene assigned.
- ATP + Phosphopantetheine <=> PPi + Dephospho-CoA in the cytosol. ATP:pantetheine-4'-phosphate adenylyltransferase (EC 2.7.7.3), no gene assigned.
- ATP + Dephospho-CoA => ADP + CoA in the cytosol. ATP:dephospho-CoA 3'-phosphotransferase (EC 2.7.1.24), no gene assigned.
- ATP + N-Pantothenoylcysteine <=> ADP + (R)-4'-Phosphopantothenoyl-L-cysteine in the cytosol. ATP:pantothenate 4'-phosphotransferase (EC 2.7.1.33), no gene assigned.
- H+ + (R)-4'-Phosphopantothenoyl-L-cysteine => CO2 + Phosphopantetheine in the cytosol. N-[(R)-4'-Phosphopantothenoyl]-L-cysteine carboxy-lyase (EC 4.1.1.36), no gene assigned.
- CoA + apo-ACP => Adenosine 3-5-bisphosphate + ACP in the cytosol. CoA:apo-[acyl-carrier-protein] pantetheinephosphotransferase (EC 2.7.8.7), no gene assigned.
- ATP + PAN => ADP + 4-phosphopantothenate in the cytosol. ATP:pantothenate 4'-phosphotransferase (EC 2.7.1.33), no gene assigned.